Terpenoid backbone biosynthesis in Streptococcus salivarius (strain 57.I)
Subsystem of Path2Models BMID000000142758, a genome-scale metabolic model of Streptococcus salivarius (strain 57.I). It holds 11 reactions and 8 genes.
The model assigns no subsystems; reactions are grouped by the KEGG pathway of their KEGG reaction, so a group may be only a fragment of its pathway. Arrows are two-way because the pipeline did not curate directions.

1. acetyl-CoA:acetoacetyl-CoA C-acetyltransferase (thioester-hydrolysing, carboxymethyl-forming), EC 2.3.3.10, 4.1.3.5
   H(+) + CoA + (3S)-3-hydroxy-3-methylglutaryl-CoA(5-) ⇌ acetoacetyl-CoA(4-) + H2O + acetyl-CoA(4-)  (intracellular)
   Genes: Ssal_01584

2. (R)-Mevalonate:NAD+ oxidoreductase (CoA-acetylating), EC 1.1.1.88
   2 H(+) + 2 NADH(2-) + (3S)-3-hydroxy-3-methylglutaryl-CoA(5-) ⇌ CoA + (R)-mevalonate + 2 NAD(+)  (intracellular)
   Genes: Ssal_01585

3. ATP:(R)-mevalonate 5-phosphotransferase, EC 2.7.1.36
   H(+) + (R)-5-phosphonatomevalonate(3-) + ADP ⇌ ATP + (R)-mevalonate  (intracellular)
   Genes: Ssal_01608

4. (R)-Mevalonate:NADP+ oxidoreductase (CoA acylating), EC 1.1.1.34
   2 H(+) + (3S)-3-hydroxy-3-methylglutaryl-CoA(5-) + 2 NADPH ⇌ CoA + (R)-mevalonate + 2 NADP(+)  (intracellular)
   Genes: Ssal_01585

5. Isopentenyl-diphosphate delta3-delta2-isomerase, EC 5.3.3.2
   Dimethylallyl diphosphate ⇌ Isopentenyl diphosphate  (intracellular)
   Genes: Ssal_01605

6. ATP:(R)-5-diphosphomevalonate carboxy-lyase (adding ATP; isopentenyl-diphosphate-forming), EC 4.1.1.33
   H(+) + CO(2) + ADP + Isopentenyl diphosphate + phosphate ⇌ ATP + (R)-Mevalonate-5-diphosphate  (intracellular)
   Genes: Ssal_01607

7. ATP:(R)-5-phosphomevalonate phosphotransferase, EC 2.7.4.2
   (R)-Mevalonate-5-diphosphate + ADP ⇌ H(+) + ATP + (R)-5-phosphonatomevalonate(3-)  (intracellular)
   Genes: Ssal_01606

8. GPPSYN-RXN, EC 2.5.1.1, 2.5.1.10, 2.5.1.29
   Dimethylallyl diphosphate + Isopentenyl diphosphate ⇌ Geranyl diphosphate + diphosphate(3-)  (intracellular)
   Genes: Ssal_01290

9. Geranyl-diphosphate:isopentenyl-diphosphate geranyltrans-transferase, EC 2.5.1.1, 2.5.1.10, 2.5.1.29
   Geranyl diphosphate + Isopentenyl diphosphate ⇌ diphosphate(3-) + Farnesyl diphosphate  (intracellular)
   Genes: Ssal_01290

10. (2E,6E)-farnesyl-diphosphate:isopentenyl-diphosphate cistransferase (adding 8 isopentenyl units), EC 2.5.1.31
   Farnesyl diphosphate + 8 Isopentenyl diphosphate ⇌ 8 diphosphate(3-) + Undecaprenyl diphosphate  (intracellular)
   Genes: Ssal_01982

11. trans,trans-Farnesyl-diphosphate:isopentenyl-diphosphate farnesyltranstransferase, EC 2.5.1.29
   Farnesyl diphosphate + Isopentenyl diphosphate ⇌ diphosphate(3-) + Geranylgeranyl diphosphate  (intracellular)
   Genes: Ssal_01290

Genes: Ssal_01584, Ssal_01608, Ssal_01585, Ssal_01605, Ssal_01607, Ssal_01606, Ssal_01290, Ssal_01982